E. coli iJR904 (bioasp/meneco-pp): Transport, Inner Membrane (part 2 of 2)
Organism: an organism or community that the file does not name
224 reactions.
The model file names no subsystems; reactions are grouped by the subsystem or pathway that their identifiers have in BiGG, VMH, KEGG or MetaCyc, so a group may be only a fragment of its pathway.

121. Hexanoate transport via proton symport, reversible (periplasm)
   H+ [periplasm] + Hexanoate (n-C6:0) [periplasm] ⇌ Hexanoate (n-C6:0) [cytosol] + H+ [cytosol]

122. L-histidine reversible transport via proton symport (periplasm)
   H+ [periplasm] + his-L [periplasm] ⇌ H+ [cytosol] + his-L [cytosol]

123. 3-(3-hydroxyphenyl)propionate transport via proton symport, reversible (periplasm)
   3-(3-hydroxy-phenyl)propionate [periplasm] + H+ [periplasm] ⇌ H+ [cytosol] + 3-(3-hydroxy-phenyl)propionate [cytosol]

124. Hypoxanthine transport (periplasm)
   Hypoxanthine [periplasm] ⇌ Hypoxanthine [cytosol]

125. L-idonate transport via proton symport, reversible (periplasm), EC 3.6.3
   H+ [periplasm] + idon-L [periplasm] ⇌ idon-L [cytosol] + H+ [cytosol]

126. L-isoleucine transport via ABC system (periplasm)
   ATP C10H12N5O13P3 [cytosol] + H2O [cytosol] + ile-L [periplasm] → ADP C10H12N5O10P2 [cytosol] + H+ [cytosol] + Phosphate [cytosol] + ile-L [cytosol]

127. Na+/myo-inositol symporter (periplasm)
   Myo-Inositol [periplasm] + Sodium [periplasm] → Sodium [cytosol] + Myo-Inositol [cytosol]

128. Isethionate transport via ABC system (periplasm)
   ATP C10H12N5O13P3 [cytosol] + H2O [cytosol] + Isethionic acid [periplasm] → ADP C10H12N5O10P2 [cytosol] + H+ [cytosol] + Isethionic acid [cytosol] + Phosphate [cytosol]

129. KDO(2)-lipid IV A transport via ABC system (periplasm)
   ATP C10H12N5O13P3 [cytosol] + H2O [cytosol] + KDO(2)-lipid IV(A) [cytosol] → ADP C10H12N5O10P2 [cytosol] + H+ [cytosol] + Phosphate [cytosol] + KDO(2)-lipid IV(A) [periplasm]

130. L-alanyl-D-glutamate transport in via proton symport (periplasm)
   L-alanine-D-glutamate [periplasm] + H+ [periplasm] → H+ [cytosol] + L-alanine-D-glutamate [cytosol]

131. L-alanyl-L-glutamate transport in via proton symport (periplasm)
   L-alanine-L-glutamate [periplasm] + H+ [periplasm] → H+ [cytosol] + L-alanine-L-glutamate [cytosol]

132. Lactose transport via proton aniport (periplasm)
   Lactose C12H22O11 [cytosol] + H+ [periplasm] → H+ [cytosol] + Lactose C12H22O11 [periplasm]

133. L-leucine transport via ABC system (periplasm)
   ATP C10H12N5O13P3 [cytosol] + H2O [cytosol] + leu-L [periplasm] → leu-L [cytosol] + ADP C10H12N5O10P2 [cytosol] + H+ [cytosol] + Phosphate [cytosol]

134. L-leucine reversible transport via proton symport (periplasm)
   H+ [periplasm] + leu-L [periplasm] ⇌ leu-L [cytosol] + H+ [cytosol]

135. L-lysine transport in via proton symport (periplasm)
   H+ [periplasm] + lys-L [periplasm] → H+ [cytosol] + lys-L [cytosol]

136. L-Lyxose transport via proton symport (periplasm)
   H+ [periplasm] + lyx-L [periplasm] → H+ [cytosol] + lyx-L [cytosol]

137. Maltohexaose transport via ABC system (periplasm)
   ATP C10H12N5O13P3 [cytosol] + H2O [cytosol] + Maltohexaose [periplasm] → Maltohexaose [cytosol] + ADP C10H12N5O10P2 [cytosol] + H+ [cytosol] + Phosphate [cytosol]

138. Maltopentaose transport via ABC system (periplasm)
   ATP C10H12N5O13P3 [cytosol] + H2O [cytosol] + Maltopentaose [periplasm] → ADP C10H12N5O10P2 [cytosol] + H+ [cytosol] + Phosphate [cytosol] + Maltopentaose [cytosol]

139. Maltotriose transport via ABC system (periplasm), EC 3.6.3
   ATP C10H12N5O13P3 [cytosol] + H2O [cytosol] + Maltotriose C18H32O16 [periplasm] → ADP C10H12N5O10P2 [cytosol] + Maltotriose C18H32O16 [cytosol] + H+ [cytosol] + Phosphate [cytosol]

140. Maltose transport via ABC system (periplasm), EC 3.6.3.19
   ATP C10H12N5O13P3 [cytosol] + H2O [cytosol] + Maltose C12H22O11 [periplasm] → ADP C10H12N5O10P2 [cytosol] + H+ [cytosol] + Phosphate [cytosol] + Maltose C12H22O11 [cytosol]

141. Malate transport via proton symport (2 H) (periplasm)
   2 H+ [periplasm] + mal-L [periplasm] → 2 H+ [cytosol] + mal-L [cytosol]

142. Malate transport via proton symport (3 H) (periplasm)
   3 H+ [periplasm] + mal-L [periplasm] → 3 H+ [cytosol] + mal-L [cytosol]

143. Mannose-6-phosphate transport via phosphate antiport (periplasm)
   2 Phosphate [cytosol] + D-Mannose 6-phosphate [periplasm] → D-Mannose 6-phosphate [cytosol] + 2 Phosphate [periplasm]

144. D-mannose transport via PEP:Pyr PTS (periplasm)
   Phosphoenolpyruvate [cytosol] + D-Mannose [periplasm] → Pyruvate [cytosol] + D-Mannose 6-phosphate [cytosol]

145. Melibiose transport in via symport (periplasm)
   H+ [periplasm] + Melibiose C12H22O11 [periplasm] → H+ [cytosol] + Melibiose C12H22O11 [cytosol]

146. Methanol reversible transport via diffusion (periplasm)
   Methanol [periplasm] ⇌ Methanol [cytosol]

147. D-methionine transport via ABC system (periplasm)
   ATP C10H12N5O13P3 [cytosol] + H2O [cytosol] + met-D [periplasm] → ADP C10H12N5O10P2 [cytosol] + H+ [cytosol] + Phosphate [cytosol] + met-D [cytosol]

148. L-methionine S-oxide transport via ABC system (periplasm)
   ATP C10H12N5O13P3 [cytosol] + H2O [cytosol] + metsox-S-L [periplasm] → ADP C10H12N5O10P2 [cytosol] + H+ [cytosol] + metsox-S-L [cytosol] + Phosphate [cytosol]

149. L-methionine R-oxide transport via ABC system (periplasm)
   ATP C10H12N5O13P3 [cytosol] + H2O [cytosol] + metsox-R-L [periplasm] → metsox-R-L [cytosol] + ADP C10H12N5O10P2 [cytosol] + H+ [cytosol] + Phosphate [cytosol]

150. L-methionine transport via ABC system (periplasm)
   ATP C10H12N5O13P3 [cytosol] + H2O [cytosol] + met-L [periplasm] → ADP C10H12N5O10P2 [cytosol] + H+ [cytosol] + Phosphate [cytosol] + met-L [cytosol]

151. S-methylmethionine permease (periplasm)
   H+ [periplasm] + S-Methyl-L-methionine [periplasm] → H+ [cytosol] + S-Methyl-L-methionine [cytosol]

152. Mannitol transport via PEP:Pyr PTS (periplasm)
   Phosphoenolpyruvate [cytosol] + D-Mannitol [periplasm] → Pyruvate [cytosol] + D-Mannitol 1-phosphate [cytosol]

153. Methanesulfonate transport via ABC system (periplasm)
   ATP C10H12N5O13P3 [cytosol] + H2O [cytosol] + Methanesulfonate [periplasm] → Methanesulfonate [cytosol] + ADP C10H12N5O10P2 [cytosol] + H+ [cytosol] + Phosphate [cytosol]

154. NMN permease (periplasm)
   NMN C11H14N2O8P [periplasm] → NMN C11H14N2O8P [cytosol]

155. NMN transport via NMN glycohydrolase (periplasm), EC 3.2.2.14
   H2O [cytosol] + NMN C11H14N2O8P [periplasm] → H+ [cytosol] + Alpha-D-Ribose 5-phosphate [cytosol] + Nicotinamide [cytosol]

156. Orotate transport via proton symport (2 H) (periplasm)
   2 H+ [periplasm] + Orotate C5H3N2O4 [periplasm] → 2 H+ [cytosol] + Orotate C5H3N2O4 [cytosol]

157. Phosphatidate transport via ABC system (n-C12:0, periplasm)
   ATP C10H12N5O13P3 [cytosol] + H2O [cytosol] + 1,2-didodecanoyl-sn-glycerol 3-phosphate [cytosol] → ADP C10H12N5O10P2 [cytosol] + H+ [cytosol] + 1,2-didodecanoyl-sn-glycerol 3-phosphate [periplasm] + Phosphate [cytosol]

158. Phosphatidate transport via ABC system (n-C14:0, periplasm)
   ATP C10H12N5O13P3 [cytosol] + H2O [cytosol] + 1,2-ditetradecanoyl-sn-glycerol 3-phosphate [cytosol] → 1,2-ditetradecanoyl-sn-glycerol 3-phosphate [periplasm] + ADP C10H12N5O10P2 [cytosol] + H+ [cytosol] + Phosphate [cytosol]

159. Phosphatidate transport via ABC system (n-C14:1, periplasm)
   ATP C10H12N5O13P3 [cytosol] + H2O [cytosol] + 1,2-ditetradec-7-enoyl-sn-glycerol 3-phosphate [cytosol] → ADP C10H12N5O10P2 [cytosol] + H+ [cytosol] + 1,2-ditetradec-7-enoyl-sn-glycerol 3-phosphate [periplasm] + Phosphate [cytosol]

160. Phosphatidate transport via ABC system (n-C16:0, periplasm)
   ATP C10H12N5O13P3 [cytosol] + H2O [cytosol] + 1,2-dihexadecanoyl-sn-glycerol 3-phosphate [cytosol] → ADP C10H12N5O10P2 [cytosol] + H+ [cytosol] + Phosphate [cytosol] + 1,2-dihexadecanoyl-sn-glycerol 3-phosphate [periplasm]

161. Phosphatidate transport via ABC system (n-C16:1, periplasm)
   ATP C10H12N5O13P3 [cytosol] + H2O [cytosol] + 1,2-dihexadec-9-enoyl-sn-glycerol 3-phosphate [cytosol] → ADP C10H12N5O10P2 [cytosol] + 1,2-dihexadec-9-enoyl-sn-glycerol 3-phosphate [periplasm] + H+ [cytosol] + Phosphate [cytosol]

162. Phosphatidate transport via ABC system (n-C18:1, periplasm)
   ATP C10H12N5O13P3 [cytosol] + H2O [cytosol] + 1,2-dioctadec-11-enoyl-sn-glycerol 3-phosphate [cytosol] → ADP C10H12N5O10P2 [cytosol] + H+ [cytosol] + 1,2-dioctadec-11-enoyl-sn-glycerol 3-phosphate [periplasm] + Phosphate [cytosol]

163. Phenylacetaldehyde reversible transport via proton symport (periplasm)
   H+ [periplasm] + Phenylacetaldehyde [periplasm] ⇌ H+ [cytosol] + Phenylacetaldehyde [cytosol]

164. Phosphatidylethanolamine transport via ABC system (n-C12:0, periplasm)
   ATP C10H12N5O13P3 [cytosol] + H2O [cytosol] + Phosphatidylethanolamine (didodecanoyl, n-C12:0) [cytosol] → ADP C10H12N5O10P2 [cytosol] + H+ [cytosol] + Phosphate [cytosol] + Phosphatidylethanolamine (didodecanoyl, n-C12:0) [periplasm]

165. Phosphatidylethanolamine transport via ABC system (n-C14:0, periplasm)
   ATP C10H12N5O13P3 [cytosol] + H2O [cytosol] + Phosphatidylethanolamine (ditetradecanoyl, n-C14:0) [cytosol] → ADP C10H12N5O10P2 [cytosol] + H+ [cytosol] + Phosphatidylethanolamine (ditetradecanoyl, n-C14:0) [periplasm] + Phosphate [cytosol]

166. Phosphatidylethanolamine transport via ABC system (n-C14:1, periplasm)
   ATP C10H12N5O13P3 [cytosol] + H2O [cytosol] + Phosphatidylethanolamine (ditetradec-7-enoyl, n-C14:1) [cytosol] → ADP C10H12N5O10P2 [cytosol] + H+ [cytosol] + Phosphate [cytosol] + Phosphatidylethanolamine (ditetradec-7-enoyl, n-C14:1) [periplasm]

167. Phosphatidylethanolamine transport via ABC system (n-C16:0, periplasm)
   ATP C10H12N5O13P3 [cytosol] + H2O [cytosol] + Phosphatidylethanolamine (dihexadecanoyl, n-C16:0) [cytosol] → ADP C10H12N5O10P2 [cytosol] + H+ [cytosol] + Phosphate [cytosol] + Phosphatidylethanolamine (dihexadecanoyl, n-C16:0) [periplasm]

168. Phosphatidylethanolamine transport via ABC system (n-C16:1, periplasm)
   ATP C10H12N5O13P3 [cytosol] + H2O [cytosol] + Phosphatidylethanolamine (dihexadec-9enoyl, n-C16:1) [cytosol] → ADP C10H12N5O10P2 [cytosol] + H+ [cytosol] + Phosphatidylethanolamine (dihexadec-9enoyl, n-C16:1) [periplasm] + Phosphate [cytosol]

169. Phosphatidylethanolamine transport via ABC system (n-C18:0, periplasm)
   ATP C10H12N5O13P3 [cytosol] + H2O [cytosol] + Phosphatidylethanolamine (dioctadecanoyl, n-C18:0) [cytosol] → Phosphatidylethanolamine (dioctadecanoyl, n-C18:0) [periplasm] + ADP C10H12N5O10P2 [cytosol] + H+ [cytosol] + Phosphate [cytosol]

170. Phosphatidylethanolamine transport via ABC system (n-C18:1, periplasm)
   ATP C10H12N5O13P3 [cytosol] + H2O [cytosol] + Phosphatidylethanolamine (dioctadec-11-enoyl, n-C18:1) [cytosol] → ADP C10H12N5O10P2 [cytosol] + H+ [cytosol] + Phosphatidylethanolamine (dioctadec-11-enoyl, n-C18:1) [periplasm] + Phosphate [cytosol]

171. Phosphatidylglycerol transport via ABC system (n-C14:0, periplasm)
   ATP C10H12N5O13P3 [cytosol] + H2O [cytosol] + Phosphatidylglycerol (ditetradecanoyl, n-C14:0) [cytosol] → Phosphatidylglycerol (ditetradecanoyl, n-C14:0) [periplasm] + ADP C10H12N5O10P2 [cytosol] + H+ [cytosol] + Phosphate [cytosol]

172. Phosphatidylglycerol transport via ABC system (n-C16:0, periplasm)
   ATP C10H12N5O13P3 [cytosol] + H2O [cytosol] + Phosphatidylglycerol (dihexadecanoyl, n-C16:0) [cytosol] → ADP C10H12N5O10P2 [cytosol] + H+ [cytosol] + Phosphate [cytosol] + Phosphatidylglycerol (dihexadecanoyl, n-C16:0) [periplasm]

173. Phosphatidylglycerol transport via ABC system (n-C16:1, periplasm)
   ATP C10H12N5O13P3 [cytosol] + H2O [cytosol] + Phosphatidylglycerol (dihexadec-9-enoyl, n-C16:1) [cytosol] → Phosphatidylglycerol (dihexadec-9-enoyl, n-C16:1) [periplasm] + ADP C10H12N5O10P2 [cytosol] + H+ [cytosol] + Phosphate [cytosol]

174. Phosphatidylglycerophosphate transport via ABC system (n-C14:0, periplasm)
   ATP C10H12N5O13P3 [cytosol] + H2O [cytosol] + Phosphatidylglycerophosphate (ditetradecanoyl, n-C14:0) [cytosol] → ADP C10H12N5O10P2 [cytosol] + H+ [cytosol] + Phosphatidylglycerophosphate (ditetradecanoyl, n-C14:0) [periplasm] + Phosphate [cytosol]

175. Phosphatidylglycerophosphate transport via ABC system (n-C16:0, periplasm)
   ATP C10H12N5O13P3 [cytosol] + H2O [cytosol] + Phosphatidylglycerophosphate (dihexadecanoyl, n-C16:0) [cytosol] → ADP C10H12N5O10P2 [cytosol] + Phosphatidylglycerophosphate (dihexadecanoyl, n-C16:0) [periplasm] + H+ [cytosol] + Phosphate [cytosol]

176. Phosphatidylglycerophosphate transport via ABC system (n-C16:1, periplasm)
   ATP C10H12N5O13P3 [cytosol] + H2O [cytosol] + Phosphatidylglycerophosphate (dihexadec-9-enoyl, n-C16:1) [cytosol] → ADP C10H12N5O10P2 [cytosol] + H+ [cytosol] + Phosphatidylglycerophosphate (dihexadec-9-enoyl, n-C16:1) [periplasm] + Phosphate [cytosol]

177. Phosphatidylglycerophosphate transport via ABC system (n-C18:1, periplasm)
   ATP C10H12N5O13P3 [cytosol] + H2O [cytosol] + Phosphatidylglycerophosphate (dioctadec-11-enoyl, n-C18:1) [cytosol] → ADP C10H12N5O10P2 [cytosol] + H+ [cytosol] + Phosphatidylglycerophosphate (dioctadec-11-enoyl, n-C18:1) [periplasm] + Phosphate [cytosol]

178. L-phenylalanine reversible transport via proton symport (periplasm)
   H+ [periplasm] + phe-L [periplasm] ⇌ H+ [cytosol] + phe-L [cytosol]

179. Propanal transport via channel (periplasm)
   Propanal [cytosol] ⇌ Propanal [periplasm]

180. Na+/Propionate symporter (periplasm)
   Sodium [periplasm] + Propionate (n-C3:0) [periplasm] → Sodium [cytosol] + Propionate (n-C3:0) [cytosol]

181. L-Prolinylglycine (Pro-Gly) transport via ABC system (periplasm)
   ATP C10H12N5O13P3 [cytosol] + H2O [cytosol] + L-Prolinylglycine [periplasm] → ADP C10H12N5O10P2 [cytosol] + H+ [cytosol] + Phosphate [cytosol] + L-Prolinylglycine [cytosol]

182. L-proline transport via ABC system (periplasm)
   ATP C10H12N5O13P3 [cytosol] + H2O [cytosol] + pro-L [periplasm] → ADP C10H12N5O10P2 [cytosol] + pro-L [cytosol] + H+ [cytosol] + Phosphate [cytosol]

183. L-proline reversible transport via proton symport (periplasm)
   H+ [periplasm] + pro-L [periplasm] ⇌ pro-L [cytosol] + H+ [cytosol]

184. Na+/Proline-L symporter (periplasm)
   Sodium [periplasm] + pro-L [periplasm] → pro-L [cytosol] + Sodium [cytosol]

185. Psicoselysine transport via proton symport (periplasm)
   H+ [periplasm] + Psicoselysine [periplasm] → Psicoselysine [cytosol] + H+ [cytosol]

186. Putrescine transport in via proton symport
   H+ [periplasm] + Putrescine [periplasm] → Putrescine [cytosol] + H+ [cytosol]

187. Pyridoxine import
   Pyridoxine [periplasm] → Pyridoxine [cytosol]

188. Pyridoxal import
   Pyridoxal [periplasm] → Pyridoxal [cytosol]

189. D-ribose transport via ABC system (periplasm), EC 3.6.3.17
   ATP C10H12N5O13P3 [cytosol] + H2O [cytosol] + rib-D [periplasm] → ADP C10H12N5O10P2 [cytosol] + H+ [cytosol] + rib-D [cytosol] + Phosphate [cytosol]

190. L-rhamnose transport via proton symport (periplasm)
   H+ [periplasm] + L-Rhamnose [periplasm] → H+ [cytosol] + L-Rhamnose [cytosol]

191. D-sorbitol transport via PEP:Pyr PTS (periplasm)
   Phosphoenolpyruvate [cytosol] + sbt-D [periplasm] → D-Sorbitol 6-phosphate [cytosol] + Pyruvate [cytosol]

192. L-serine reversible transport via proton symport (periplasm)
   H+ [periplasm] + ser-L [periplasm] ⇌ H+ [cytosol] + ser-L [cytosol]

193. L-serine via sodium symport (periplasm)
   Sodium [periplasm] + ser-L [periplasm] → Sodium [cytosol] + ser-L [cytosol]

194. Shikimate transport in via proton symport (periplasm)
   H+ [periplasm] + Shikimate [periplasm] → Shikimate [cytosol] + H+ [cytosol]

195. Spermidine transport out via proton antiport (periplasm)
   Spermidine [cytosol] + H+ [periplasm] → Spermidine [periplasm] + H+ [cytosol]

196. Sucrose transport via PEP:Pyr  (periplasm)
   Phosphoenolpyruvate [cytosol] + Sucrose C12H22O11 [periplasm] → Pyruvate [cytosol] + Sucrose 6-phosphate [cytosol]

197. Sulfoacetate transport via ABC system (periplasm)
   ATP C10H12N5O13P3 [cytosol] + H2O [cytosol] + Sulfoacetate [periplasm] → ADP C10H12N5O10P2 [cytosol] + H+ [cytosol] + Phosphate [cytosol] + Sulfoacetate [cytosol]

198. D-tartrate transport via proton symport (3 H) (periplasm)
   3 H+ [periplasm] + tartr-D [periplasm] → tartr-D [cytosol] + 3 H+ [cytosol]

199. Thiol:disulfide reductase (DsbC)
   Fused thiol:disulfide interchange protein (reduced) [cytosol] + Protein disulfide isomerase II (oxidized) [periplasm] → Protein disulfide isomerase II (reduced) [periplasm] + Fused thiol:disulfide interchange protein (oxidized) [cytosol]

200. Thiol:disulfide reductase (DsbG)
   Fused thiol:disulfide interchange protein (reduced) [cytosol] + Periplasmic disulfide isomerase/thiol-disulphide oxidase (oxidized) [periplasm] → Fused thiol:disulfide interchange protein (oxidized) [cytosol] + Periplasmic disulfide isomerase/thiol-disulphide oxidase (reduced) [periplasm]

201. Thiamine transport via ABC system (periplasm)
   ATP C10H12N5O13P3 [cytosol] + H2O [cytosol] + Thiamin [periplasm] → ADP C10H12N5O10P2 [cytosol] + H+ [cytosol] + Thiamin [cytosol] + Phosphate [cytosol]

202. Thymine transport out via proton antiport (periplasm)
   Thymine C5H6N2O2 [cytosol] + H+ [periplasm] → Thymine C5H6N2O2 [periplasm] + H+ [cytosol]

203. Trehalose transport via PEP:Pyr PTS (periplasm), EC 2.7.1.69
   Phosphoenolpyruvate [cytosol] + Trehalose [periplasm] → Alpha,alpha'-Trehalose 6-phosphate [cytosol] + Pyruvate [cytosol]

204. Uracil transport in via proton symport (periplasm)
   H+ [periplasm] + Uracil [periplasm] → H+ [cytosol] + Uracil [cytosol]

205. Uridine transport in via proton symport (periplasm)
   H+ [periplasm] + Uridine [periplasm] → H+ [cytosol] + Uridine [cytosol]

206. L-valine reversible transport via proton symport (periplasm)
   H+ [periplasm] + val-L [periplasm] ⇌ H+ [cytosol] + val-L [cytosol]

207. Xanthine reversible transport (periplasm)
   Xanthine [periplasm] ⇌ Xanthine [cytosol]

208. Xanthosine transport via proton symport (periplasm)
   H+ [periplasm] + Xanthosine [periplasm] ⇌ H+ [cytosol] + Xanthosine [cytosol]

209. L-xylulose transport in via proton symport (periplasm)
   H+ [periplasm] + xylu-L [periplasm] → H+ [cytosol] + xylu-L [cytosol]

210. D-xylose transport via ABC system (periplasm)
   ATP C10H12N5O13P3 [cytosol] + H2O [cytosol] + xyl-D [periplasm] → ADP C10H12N5O10P2 [cytosol] + H+ [cytosol] + xyl-D [cytosol] + Phosphate [cytosol]

211. D-xylose transport in via proton symport (periplasm)
   H+ [periplasm] + xyl-D [periplasm] → H+ [cytosol] + xyl-D [cytosol]

212. D-carnitine transport via ABC system (periplasm)
   ATP C10H12N5O13P3 [cytosol] + H2O [cytosol] + crn-D [periplasm] → ADP C10H12N5O10P2 [cytosol] + H+ [cytosol] + crn-D [cytosol] + Phosphate [cytosol]

213. D-carnitine outward transport (H+ antiport)
   crn-D [periplasm] + H+ [periplasm] ⇌ H+ [cytosol] + crn-D [cytosol]

214. L-carnitine/D-carnitine antiporter (periplasm)
   crn-D [cytosol] + L-Carnitine [periplasm] → crn-D [periplasm] + L-Carnitine [cytosol]

215. Formate transport via proton symport (uptake only, periplasm)
   Formate [periplasm] + H+ [periplasm] → H+ [cytosol] + Formate [cytosol]

216. Formate transport via diffusion (cytoplasm to periplasm)
   Formate [cytosol] → Formate [periplasm]

217. Glutathione export via ABC system (cytoplasm to periplasm)
   ATP C10H12N5O13P3 [cytosol] + Reduced glutathione [cytosol] + H2O [cytosol] → ADP C10H12N5O10P2 [cytosol] + H+ [cytosol] + Phosphate [cytosol] + Reduced glutathione [periplasm]

218. Reduced glutathione via ABC system (periplasm)
   ATP C10H12N5O13P3 [cytosol] + H2O [cytosol] + Reduced glutathione [periplasm] → Reduced glutathione [cytosol] + ADP C10H12N5O10P2 [cytosol] + H+ [cytosol] + Phosphate [cytosol]

219. Indole transport via proton symport, irreversible (periplasm)
   H+ [cytosol] + Indole [cytosol] → Indole [periplasm] + H+ [periplasm]

220. Indole transport via proton symport, reversible (periplasm)
   H+ [periplasm] + Indole [periplasm] ⇌ Indole [cytosol] + H+ [cytosol]

221. L-threonine transport via ABC system (periplasm)
   ATP C10H12N5O13P3 [cytosol] + H2O [cytosol] + thr-L [periplasm] → ADP C10H12N5O10P2 [cytosol] + thr-L [cytosol] + H+ [cytosol] + Phosphate [cytosol]

222. L-threonine efflux transport via proton antiport (periplasm)
   thr-L [cytosol] + H+ [periplasm] → H+ [cytosol] + thr-L [periplasm]

223. L-threonine reversible transport via proton symport (periplasm)
   H+ [periplasm] + thr-L [periplasm] ⇌ thr-L [cytosol] + H+ [cytosol]

224. L-threonine  via sodium symport (periplasm)
   Sodium [periplasm] + thr-L [periplasm] → thr-L [cytosol] + Sodium [cytosol]